NT5008 (franciscozorrilla/melanie_screen_GEMs): Vitamins and Cofactor Biosynthesis
Organism: an organism or community that the file does not name
3 reactions and 3 genes.
The model file names no subsystems; reactions are grouped by the subsystem or pathway that their identifiers have in BiGG, VMH, KEGG or MetaCyc, so a group may be only a fragment of its pathway.

reaction | equation | compartment | EC | gene rule | PMID
Phosphopantothenate-cysteine ligase | D-4'-Phosphopantothenate + CTP + L-Cysteine -> N-((R)-4-Phosphopantothenoyl)-L-cysteine + CDP + H+ + Phosphate | cytosol | 6.3.2.5 | NZ_AAXG02000041_1_18 | -
Oxygen Independent coproporphyrinogen-III oxidase | 2 S-Adenosyl-L-methionine + Coproporphyrinogen III + 2 NADPH + 2 Ferredoxin (oxidized form 4:2) -> 2 CO2 + 2 5'-Deoxyadenosine + 2 H+ + 2 L-Methionine + 2 NADP+ + Protoporphyrinogen IX + 2 Ferredoxin (reduced form 4:2) | cytosol | - | NZ_AAXG02000005_1_28 | -
2C-methyl-D-erythritol 2,4 cyclodiphosphate dehydratase | 2-C-methyl-D-erythritol 2,4-cyclodiphosphate + H+ + Ferredoxin (reduced form 4:2) -> 1-hydroxy-2-methyl-2-(E)-butenyl 4-diphosphate + H2O + Ferredoxin (oxidized form 4:2) | cytosol | - | NZ_AAXG02000042_1_53 | -

Genes: NZ_AAXG02000005_1_28, NZ_AAXG02000042_1_53, NZ_AAXG02000041_1_18